Novobiocin biosynthesis - Maribacter sp. MJ134
KEGG pathway mare00401
Organism: Maribacter sp. MJ134 (Prokaryotes > Bacteria > Bacteroidota > Maribacter)
Genes are placed on KEGG's reference pathway by orthology. The organism may not use every step.
Only part of this genome's gene assignments is listed here.
Class: Metabolism > Biosynthesis of other secondary metabolites

Reactions
  L-Tyrosine <=> 3-(4-Hydroxyphenyl)pyruvate. L-Tyrosine + 2-Oxoglutarate <=> 3-(4-Hydroxyphenyl)pyruvate + L-Glutamate (R00734, EC 2.6.1.1, 2.6.1.9). Catalysed by aspartate aminotransferase: EJ994_00965, EJ994_01305; histidinol-phosphate aminotransferase: hisC (EJ994_04990), EJ994_05905, EJ994_10910, EJ994_14435, EJ994_16755.
  Prephenate => 3-(4-Hydroxyphenyl)pyruvate. Prephenate + NAD+ <=> 3-(4-Hydroxyphenyl)pyruvate + CO2 + NADH + H+ (R01728, EC 1.3.1.12). Catalysed by prephenate dehydrogenase: EJ994_00620.
